YL31 (AGStecher/OMM12-Resource): D-glucosaminate degradation
Organism: Flavonifractor plautii
3 reactions and 2 genes.

reaction | equation | compartment | EC | gene rule | PMID
2-dehydro-3-deoxy-D-galactonate-6-phosphate D-glyceraldehyde-3-phosphate-lyase (pyruvate-forming) | 2-Dehydro-3-deoxy-D-galactonate 6-phosphate <=> Pyruvate + Glyceraldehyde3-phosphate | cytosol | 4.1.2.55, 4.1.2.14 | QQR04675_1 | -
2-dehydro-3-deoxy-D-gluconate-6-phosphate D-glyceraldehyde-3-phosphate-lyase | 2-Keto-3-deoxy-6-phosphogluconate <=> Pyruvate + Glyceraldehyde3-phosphate | cytosol | 4.1.2.55, 4.1.2.14 | QQR04675_1 | -
D-4-Hydroxy-2-oxoglutarate glyoxylate-lyase | (2R)-2-hydroxy-4-oxopentanedioate <=> Pyruvate + Glyoxalate | cytosol | 4.1.2.55, 4.1.2.14 | QQR06753_1 | -

Genes: QQR04675_1, QQR06753_1